A KEGG organism pathway
Organism: Monomorium pharaonis (pharaoh ant) (Eukaryotes > Animals > Insects > Hymenoptera) (part 4 of 9)
Derived from the reference map by orthology, which does not show that the pathway is active here.

Reaction sequence 54:
Step 1: L-Glutamate <=> gamma-L-Glutamyl-L-cysteine. ATP + L-Glutamate + L-Cysteine <=> ADP + Orthophosphate + gamma-L-Glutamyl-L-cysteine (R00894, EC 6.3.2.2). Catalysed by glutamate---cysteine ligase catalytic subunit: Gclc (105838958); glutamate---cysteine ligase regulatory subunit: Gclm (105829913).
Step 2: gamma-L-Glutamyl-L-cysteine <=> Glutathione. ATP + gamma-L-Glutamyl-L-cysteine + Glycine <=> ADP + Orthophosphate + Glutathione (R00497, EC 6.3.2.3). Catalysed by glutathione synthase: 105834653, 114254665.

Reaction sequence 55:
Step 1: Sphingosine <=> Sphingosine 1-phosphate. Sphingosine + ATP <=> Sphingosine 1-phosphate + ADP (R01926, EC 2.7.1.91). Catalysed by sphingosine kinase: Sk2 (105836903).
Step 2: Sphingosine 1-phosphate <=> Ethanolamine phosphate. Sphingosine 1-phosphate <=> Ethanolamine phosphate + Hexadecenal (R06516, EC 4.1.2.27). Catalysed by sphinganine-1-phosphate aldolase: Sply (105833055).

Reaction sequence 56:
Step 1: Starch <=> D-Glucose 1-phosphate. Starch + Orthophosphate <=> Amylose + D-Glucose 1-phosphate (R02111, EC 2.4.1.1). Catalysed by glycogen phosphorylase: Glyp (105836152); glycogen debranching enzyme: 105836240.
Step 2: D-Glucose 1-phosphate <=> D-Glucose 6-phosphate (R08639, EC 5.4.2.2). Catalysed by phosphoglucomutase: Pgm1.

Reaction sequence 57:
Step 1: GDP-mannose <=> GDP-4-dehydro-6-deoxy-D-mannose. GDP-mannose <=> GDP-4-dehydro-6-deoxy-D-mannose + H2O (R00888, EC 4.2.1.47). Catalysed by GDPmannose 4,6-dehydratase: Gmd (105828530).
Step 2: GDP-4-dehydro-6-deoxy-D-mannose <=> GDP-L-fucose. GDP-L-fucose + NADP+ <=> GDP-4-dehydro-6-deoxy-D-mannose + NADPH + H+ (R05692, EC 1.1.1.271). Catalysed by GDP-L-fucose synthase: Gmer (105838327).

Reaction sequence 58 (genes listed for only part of it):
Step 1: Dolichyl phosphate <=> N-Acetyl-D-glucosaminyldiphosphodolichol. UDP-N-acetyl-alpha-D-glucosamine + Dolichyl phosphate <=> UMP + N-Acetyl-D-glucosaminyldiphosphodolichol (R05969, EC 2.7.8.15). Catalysed by UDP-N-acetylglucosamine--dolichyl-phosphate N-acetylglucosaminephosphotransferase: Alg7 (105828875).
Step 2: N-Acetyl-D-glucosaminyldiphosphodolichol <=> N,N'-Chitobiosyldiphosphodolichol. UDP-N-acetyl-D-glucosamine + N-Acetyl-D-glucosaminyldiphosphodolichol <=> UDP + N,N'-Chitobiosyldiphosphodolichol (R05970, EC 2.4.1.141). Catalysed by beta-1,4-N-acetylglucosaminyltransferase: Alg13 (105832431).
Step 3: N,N'-Chitobiosyldiphosphodolichol <=> (GlcNAc)2 (Man)1 (PP-Dol)1. GDP-D-mannose + N,N'-Chitobiosyldiphosphodolichol <=> GDP + G00003 (R05972, EC 2.4.1.142). Catalysed by beta-1,4-mannosyltransferase: Alg1 (105839128).
Step 4: (GlcNAc)2 (Man)1 (PP-Dol)1 <=> (GlcNAc)2 (Man)2 (PP-Dol)1. GDP-D-mannose + G00003 <=> GDP + G00004 (R05973, EC 2.4.1.132). Catalysed by alpha-1,3/alpha-1,6-mannosyltransferase: Alg2 (105838058).
Step 5: (GlcNAc)2 (Man)2 (PP-Dol)1 <=> (GlcNAc)2 (Man)3 (PP-Dol)1. GDP-D-mannose + G00004 <=> GDP + G00005 (R06238, EC 2.4.1.257). Catalysed by alpha-1,3/alpha-1,6-mannosyltransferase: Alg2.
Step 6: (GlcNAc)2 (Man)3 (PP-Dol)1 <=> (GlcNAc)2 (Man)4 (PP-Dol)1. G00005 + GDP-D-mannose <=> G10526 + GDP (R06127, EC 2.4.1.131). Catalysed by alpha-1,2-mannosyltransferase: Alg11 (105833991).
Step 7: (GlcNAc)2 (Man)4 (PP-Dol)1 <=> (GlcNAc)2 (Man)5 (PP-Dol)1. G10526 + GDP-D-mannose <=> G00006 + GDP (R06128, EC 2.4.1.131). Catalysed by alpha-1,2-mannosyltransferase: Alg11.
Step 8: (GlcNAc)2 (Man)5 (PP-Dol)1 <=> (GlcNAc)2 (Man)6 (PP-Dol)1. Dolichyl phosphate D-mannose + G00006 <=> Dolichyl phosphate + G10595 (R06258, EC 2.4.1.258). Catalysed by alpha-1,3-mannosyltransferase: Alg3 (105833095).
Step 9: (GlcNAc)2 (Man)6 (PP-Dol)1 <=> (GlcNAc)2 (Man)7 (PP-Dol)1. Dolichyl phosphate D-mannose + G10595 <=> Dolichyl phosphate + G10596 (R06259, EC 2.4.1.259). Catalysed by alpha-1,2-mannosyltransferase: Alg9 (105833110).
Step 10: (GlcNAc)2 (Man)7 (PP-Dol)1 <=> (GlcNAc)2 (Man)8 (PP-Dol)1. Dolichyl phosphate D-mannose + G10596 <=> Dolichyl phosphate + G10597 (R06260, EC 2.4.1.260). Catalysed by alpha-1,6-mannosyltransferase: Alg12 (105838989).
Step 11: (GlcNAc)2 (Man)8 (PP-Dol)1 <=> (GlcNAc)2 (Man)9 (PP-Dol)1. Dolichyl phosphate D-mannose + G10597 <=> Dolichyl phosphate + G00007 (R06261, EC 2.4.1.261). Catalysed by alpha-1,2-mannosyltransferase: Alg9.
Step 12: From the substrate of step 1: Dolichyl phosphate <=> Dolichyl beta-D-glucosyl phosphate. UDP-glucose + Dolichyl phosphate <=> UDP + Dolichyl beta-D-glucosyl phosphate (R01005, EC 2.4.1.117). Catalysed by dolichyl-phosphate beta-glucosyltransferase: wol (105838495).
Step 13: Dolichyl beta-D-glucosyl phosphate + (GlcNAc)2 (Man)9 (PP-Dol)1 <=> (Glc)1 (GlcNAc)2 (Man)9 (PP-Dol)1. Dolichyl D-glucosyl phosphate + G00007 <=> Dolichyl phosphate + G10598 (R06262, EC 2.4.1.267). Catalysed by alpha-1,3-glucosyltransferase: 114253703.
Step 14: (Glc)1 (GlcNAc)2 (Man)9 (PP-Dol)1 <=> (Glc)2 (GlcNAc)2 (Man)9 (PP-Dol)1. Reaction R06263. No gene is listed for this step.
Step 15: (Glc)2 (GlcNAc)2 (Man)9 (PP-Dol)1 <=> (Glc)3 (GlcNAc)2 (Man)9 (PP-Dol)1. Dolichyl D-glucosyl phosphate + G10599 <=> Dolichyl phosphate + G00008 (R06264, EC 2.4.1.256). Catalysed by alpha-1,2-glucosyltransferase: Alg10 (105837462).

Reaction sequence 59 (genes listed for only part of it):
Step 1: L-Lysine <=> N6-(L-1,3-Dicarboxypropyl)-L-lysine. N6-(L-1,3-Dicarboxypropyl)-L-lysine + NADP+ + H2O <=> L-Lysine + 2-Oxoglutarate + NADPH + H+ (R00716, EC 1.5.1.8). Catalysed by alpha-aminoadipic semialdehyde synthase: LKRSDH (105839608).
Step 2: N6-(L-1,3-Dicarboxypropyl)-L-lysine <=> L-2-Aminoadipate 6-semialdehyde. N6-(L-1,3-Dicarboxypropyl)-L-lysine + NAD+ + H2O <=> L-Glutamate + L-2-Aminoadipate 6-semialdehyde + NADH + H+ (R02313, EC 1.5.1.9). Catalysed by alpha-aminoadipic semialdehyde synthase: LKRSDH.
Step 3: L-2-Aminoadipate 6-semialdehyde <=> L-2-Aminoadipate. L-2-Aminoadipate 6-semialdehyde + NAD+ + H2O <=> L-2-Aminoadipate + NADH + H+ (R03102, EC 1.2.1.31). Catalysed by aldehyde dehydrogenase family 7 member A1: Aldh7A1 (105833498). Alternatively: L-2-Aminoadipate 6-semialdehyde + NADP+ + H2O <=> L-2-Aminoadipate + NADPH + H+ (R03103, EC 1.2.1.31). Catalysed by aldehyde dehydrogenase family 7 member A1: Aldh7A1.
Step 4: L-2-Aminoadipate <=> 2-Oxoadipate. L-2-Aminoadipate + 2-Oxoglutarate <=> 2-Oxoadipate + L-Glutamate (R01939, EC 2.6.1.39). Catalysed by kynurenine/2-aminoadipate aminotransferase: 105839941.
Step 5: 2-Oxoadipate + Enzyme N6-(lipoyl)lysine => [Dihydrolipoyllysine-residue succinyltransferase] S-glutaryldihydrolipoyllysine. 2-Oxoadipate + Enzyme N6-(lipoyl)lysine <=> [Dihydrolipoyllysine-residue succinyltransferase] S-glutaryldihydrolipoyllysine + CO2 (R01940, EC 1.2.4.-). Catalysed by 2-oxoadipate dehydrogenase E1 component: 105837687. Alternatively: 2-Oxoadipate + Thiamin diphosphate <=> 4-Carboxy-1-hydroxybutyryl-ThPP + CO2 (R13166, EC 1.2.4.-). Catalysed by 2-oxoadipate dehydrogenase E1 component: 105837687. Then: 4-Carboxy-1-hydroxybutyryl-ThPP + Enzyme N6-(lipoyl)lysine <=> [Dihydrolipoyllysine-residue succinyltransferase] S-glutaryldihydrolipoyllysine + Thiamin diphosphate (R13167, EC 1.2.4.-). Catalysed by 2-oxoadipate dehydrogenase E1 component: 105837687.
Step 6: [Dihydrolipoyllysine-residue succinyltransferase] S-glutaryldihydrolipoyllysine => Glutaryl-CoA. Glutaryl-CoA + Enzyme N6-(dihydrolipoyl)lysine <=> CoA + [Dihydrolipoyllysine-residue succinyltransferase] S-glutaryldihydrolipoyllysine (R02571, EC 2.3.1.61). Catalysed by 2-oxoglutarate dehydrogenase E2 component (dihydrolipoamide succinyltransferase): 105839600, 105840663.
* Alternative to steps 5-6: 2-Oxoadipate <=> Glutaryl-CoA. 2-Oxoadipate + CoA + NAD+ <=> Glutaryl-CoA + CO2 + NADH + H+ (R01933, EC 1.2.1.-). Catalysed by dihydrolipoyl dehydrogenase: 105833011; 2-oxoglutarate dehydrogenase E2 component (dihydrolipoamide succinyltransferase): 105839600, 105840663; 2-oxoadipate dehydrogenase E1 component: 105837687.
Step 7: New starting compound: Enzyme N6-(dihydrolipoyl)lysine <=> Enzyme N6-(lipoyl)lysine. Reaction R07618 (105833011), as in step 6 of reaction sequence 4.
Step 8: From the product of step 6: Glutaryl-CoA <=> Crotonoyl-CoA. Glutaryl-CoA + Electron-transferring flavoprotein <=> Crotonoyl-CoA + Reduced electron-transferring flavoprotein + CO2 (R02488, EC 1.3.8.6). Catalysed by glutaryl-CoA dehydrogenase: 105837764, 118645570.
Step 9: Crotonoyl-CoA <=> (S)-3-Hydroxybutanoyl-CoA. Reaction R03026 (Echs1, Mtpalpha), as in step 26 of reaction sequence 2.
Step 10: (S)-3-Hydroxybutanoyl-CoA <=> Acetoacetyl-CoA. Reaction R01975. No gene is listed for this step.

Reaction sequence 60:
Step 1: 1-Phosphatidyl-D-myo-inositol <=> (GlcNAc)1 (Ino-P)1. UDP-N-acetyl-D-glucosamine + 1-Phosphatidyl-D-myo-inositol <=> UDP + G00143 (R05916, EC 2.4.1.198). Catalysed by phosphatidylinositol N-acetylglucosaminyltransferase subunit A: PIG-A (105835359); phosphatidylinositol N-acetylglucosaminyltransferase subunit C: PIG-C (105832915); phosphatidylinositol N-acetylglucosaminyltransferase subunit Q: PIG-Q (105835577); phosphatidylinositol N-acetylglucosaminyltransferase subunit P: PIG-P (105829358).
Step 2: (GlcNAc)1 (Ino-P)1 <=> (GlcN)1 (Ino-P)1. G00143 + H2O <=> G00144 + Acetate (R05917, EC 3.5.1.89). Catalysed by N-acetylglucosaminylphosphatidylinositol deacetylase: PIG-L (105835865).
Step 3: (GlcN)1 (Ino-P)1 <=> (GlcN)1 (Ino(acyl)-P)1. G00144 + Palmitoyl-CoA <=> G00145 + CoA (R05918, EC 2.3.-.-). Catalysed by glucosaminylphosphatidylinositol acyltransferase: PIG-Wa (105841102).
Step 4: (GlcN)1 (Ino(acyl)-P)1 <=> (GlcN)1 (Ino(acyl)-P)1 (Man)1. Dolichyl phosphate D-mannose + G00145 <=> Dolichyl phosphate + G00146 (R05919, EC 2.4.1.-). Catalysed by GPI mannosyltransferase 1 subunit X: 105829123.
Step 5: (GlcN)1 (Ino(acyl)-P)1 (Man)1 <=> (GlcN)1 (Ino(acyl)-P)1 (Man)2. G00146 + Dolichyl phosphate D-mannose <=> G13128 + Dolichyl phosphate (R12350, EC 2.4.1.-). Catalysed by GPI mannosyltransferase 2: PIG-V (105832771).
Step 6: (GlcN)1 (Ino(acyl)-P)1 (Man)2 <=> (GlcN)1 (Ino(acyl)-P)1 (Man)2 (EtN)1 (P)1. G13128 + Phosphatidylethanolamine <=> G00148 + 1,2-Diacyl-sn-glycerol (R12351, EC 2.7.-.-). Catalysed by GPI ethanolamine phosphate transferase 1: 105831449.
Step 7: (GlcN)1 (Ino(acyl)-P)1 (Man)2 (EtN)1 (P)1 <=> (GlcN)1 (Ino(acyl)-P)1 (Man)3 (EtN)1 (P)1. Dolichyl phosphate D-mannose + G00148 <=> Dolichyl phosphate + G00149 (R05922, EC 2.4.1.-). Catalysed by GPI mannosyltransferase 3: PIG-B (105838095).
Step 8: (GlcN)1 (Ino(acyl)-P)1 (Man)3 (EtN)1 (P)1 <=> (GlcN)1 (Ino(acyl)-P)1 (Man)3 (EtN)2 (P)2. Phosphatidylethanolamine + G00149 <=> 1,2-Diacyl-sn-glycerol + G13044 (R08107, EC 2.7.-.-). Catalysed by GPI ethanolamine phosphate transferase 2/3 subunit F: PIG-F (105831367); GPI ethanolamine phosphate transferase 3 subunit O: PIG-O (105833697).
Step 9: (GlcN)1 (Ino(acyl)-P)1 (Man)3 (EtN)2 (P)2 <=> (GlcN)1 (Ino(acyl)-P)1 (Man)3 (EtN)3 (P)3. Phosphatidylethanolamine + G13044 <=> 1,2-Diacyl-sn-glycerol + G13152 (R12702, EC 2.7.-.-). Catalysed by GPI ethanolamine phosphate transferase 2/3 subunit F: PIG-F; ethanolamine phosphate transferase 2 subunit G: PIG-G (105837264).

Reaction sequence 61 (genes listed for only part of it):
Step 1: D-Ribulose 1,5-bisphosphate <=> 2-Phosphoglycolate + 3-Phospho-D-glycerate. Reaction R03140. No gene is listed for this step.
Step 2: 2-Phosphoglycolate <=> Glycolate. 2-Phosphoglycolate + H2O <=> Glycolate + Orthophosphate (R01334, EC 3.1.3.18). Catalysed by phosphoglycolate phosphatase: 105839227.
Step 3: Glycolate + Oxygen <=> Glyoxylate + Hydrogen peroxide (R00475, EC 1.1.3.15). Catalysed by (S)-2-hydroxy-acid oxidase: Hao (105832119).
Step 4: Hydrogen peroxide => Oxygen. 2 Hydrogen peroxide <=> Oxygen + 2 H2O (R00009, EC 1.11.1.6). Catalysed by catalase: Cat (105838933).
Step 5: From the product of step 3: Glyoxylate + L-Glutamate <=> 2-Oxoglutarate + Glycine. Glycine + 2-Oxoglutarate <=> Glyoxylate + L-Glutamate (R00372, EC 2.6.1.44). Catalysed by alanine-glyoxylate transaminase / serine-glyoxylate transaminase / serine-pyruvate transaminase: Agxt (105834639).
* Alternative to step 5: Glyoxylate <=> Glycine. L-Alanine + Glyoxylate <=> Pyruvate + Glycine (R00369, EC 2.6.1.44). Catalysed by alanine-glyoxylate transaminase / serine-glyoxylate transaminase / serine-pyruvate transaminase: Agxt.
Step 6: Glycine <=> L-Serine. Reaction R00945 (Shmt), as in step 1 of reaction sequence 22.
Step 7: L-Serine + Glyoxylate <=> Hydroxypyruvate + Glycine (R00588, EC 2.6.1.45). Catalysed by alanine-glyoxylate transaminase / serine-glyoxylate transaminase / serine-pyruvate transaminase: Agxt.
Step 8: Hydroxypyruvate <=> D-Glycerate. D-Glycerate + NAD+ <=> Hydroxypyruvate + NADH + H+ (R01388, EC 1.1.1.81). Catalysed by glyoxylate/hydroxypyruvate reductase: 105833190, 105834561, 105835621, 105835848. Alternatively: D-Glycerate + NADP+ <=> Hydroxypyruvate + NADPH + H+ (R01392, EC 1.1.1.79, 1.1.1.81). Catalysed by glyoxylate/hydroxypyruvate reductase: 105833190, 105834561, 105835621, 105835848.
Step 9: D-Glycerate <=> 3-Phospho-D-glycerate. Reaction R01514. No gene is listed for this step.
Step 10: From the product of step 7: Glycine <=> Ammonia. Reaction R01221 (105830264, 105833011, 105831786, ppl), as in step 4 of reaction sequence 32.

Reaction sequence 62 (genes listed for only part of it):
Step 1: GTP <=> Formamidopyrimidine nucleoside triphosphate. Reaction R00428 (Pu), as in step 1 of reaction sequence 19.
Step 2: Formamidopyrimidine nucleoside triphosphate <=> 2,5-Diaminopyrimidine nucleoside triphosphate. Reaction R05046 (Pu), as in step 2 of reaction sequence 19.
Step 3: 2,5-Diaminopyrimidine nucleoside triphosphate <=> 2,5-Diamino-6-(5'-triphosphoryl-3',4'-trihydroxy-2'-oxopentyl)-amino-4-oxopyrimidine. Reaction R05048 (Pu), as in step 3 of reaction sequence 19.
Step 4: 2,5-Diamino-6-(5'-triphosphoryl-3',4'-trihydroxy-2'-oxopentyl)-amino-4-oxopyrimidine <=> 7,8-Dihydroneopterin 3'-triphosphate. Reaction R04639 (Pu), as in step 4 of reaction sequence 19.
Step 5: 7,8-Dihydroneopterin 3'-triphosphate <=> Dihydroneopterin phosphate. Reaction R04638. No gene is listed for this step.
Step 6: Dihydroneopterin phosphate <=> 7,8-Dihydroneopterin. Reaction R04621. No gene is listed for this step.
* Alternative to steps 5-6: 7,8-Dihydroneopterin 3'-triphosphate <=> 7,8-Dihydroneopterin. 7,8-Dihydroneopterin 3'-triphosphate + 3 H2O <=> 7,8-Dihydroneopterin + 3 Orthophosphate (R04620, EC 3.1.3.1). Catalysed by alkaline phosphatase: 105829069, 105832228, 105832288.
Step 7: 7,8-Dihydroneopterin <=> 6-(Hydroxymethyl)-7,8-dihydropterin. Reaction R03504. No gene is listed for this step.
Step 8: 6-(Hydroxymethyl)-7,8-dihydropterin <=> 6-Hydroxymethyl-7,8-dihydropterin diphosphate. Reaction R03503. No gene is listed for this step.
Step 9: From the product of step 7: 6-(Hydroxymethyl)-7,8-dihydropterin <=> Dihydropteroate. Reaction R03066. No gene is listed for this step.
Step 10: From the product of step 8: 6-Hydroxymethyl-7,8-dihydropterin diphosphate <=> Dihydropteroate. Reaction R03067. No gene is listed for this step.
Step 11: Dihydropteroate <=> Dihydrofolate. ATP + Dihydropteroate + L-Glutamate <=> ADP + Orthophosphate + Dihydrofolate (R02237, EC 6.3.2.17). Catalysed by folylpolyglutamate synthase: Fpgs1 (105831961).
Step 12: Dihydrofolate <=> Tetrahydrofolate. Tetrahydrofolate + NAD+ <=> Dihydrofolate + NADH + H+ (R00936, EC 1.5.1.3). Catalysed by dihydrofolate reductase: Dhfr (105838132). Alternatively: Tetrahydrofolate + NADP+ <=> Dihydrofolate + NADPH + H+ (R00939, EC 1.5.1.3). Catalysed by dihydrofolate reductase: Dhfr.

Reaction sequence 63 (genes listed for only part of it):
Step 1: L-Methionine <=> S-Adenosyl-L-methionine. Reaction R00177 (Sam-S, 118648771), as in step 1 of reaction sequence 28.
Step 2: S-Adenosyl-L-methionine <=> S-Adenosylmethioninamine. S-Adenosyl-L-methionine + H+ <=> S-Adenosylmethioninamine + CO2 (R00178, EC 4.1.1.50). Catalysed by S-adenosylmethionine decarboxylase: SamDC (105838642).
Step 3: S-Adenosylmethioninamine <=> 5'-Methylthioadenosine. S-Adenosylmethioninamine + Putrescine <=> 5'-Methylthioadenosine + Spermidine (R01920, EC 2.5.1.16). Catalysed by spermidine synthase: SpdS (105837811).
Step 4: 5'-Methylthioadenosine <=> 5-Methylthio-D-ribose. Reaction R01401. No gene is listed for this step.
Step 5: 5-Methylthio-D-ribose <=> S-Methyl-5-thio-D-ribose 1-phosphate. Reaction R04143. No gene is listed for this step.
* Alternative to steps 4-5: 5'-Methylthioadenosine <=> S-Methyl-5-thio-D-ribose 1-phosphate. 5'-Methylthioadenosine + Orthophosphate <=> Adenine + S-Methyl-5-thio-D-ribose 1-phosphate (R01402, EC 2.4.2.28). Catalysed by 5'-methylthioadenosine phosphorylase: 105832987.
Step 6: S-Methyl-5-thio-D-ribose 1-phosphate <=> S-Methyl-5-thio-D-ribulose 1-phosphate (R04420, EC 5.3.1.23). Catalysed by methylthioribose-1-phosphate isomerase: 105829410.
Step 7: S-Methyl-5-thio-D-ribulose 1-phosphate <=> 2,3-Diketo-5-methylthiopentyl-1-phosphate. S-Methyl-5-thio-D-ribulose 1-phosphate <=> 2,3-Diketo-5-methylthiopentyl-1-phosphate + H2O (R07392, EC 4.2.1.109). Catalysed by methylthioribulose-1-phosphate dehydratase: 105830810.
Step 8: 2,3-Diketo-5-methylthiopentyl-1-phosphate <=> 2-Hydroxy-3-keto-5-methylthiopentenyl-1-phosphate. Reaction R07393. No gene is listed for this step.
Step 9: 2-Hydroxy-3-keto-5-methylthiopentenyl-1-phosphate <=> 1,2-Dihydroxy-5-(methylthio)pent-1-en-3-one. Reaction R07394. No gene is listed for this step.
Step 10: 1,2-Dihydroxy-5-(methylthio)pent-1-en-3-one <=> 4-Methylthio-2-oxobutanoic acid. 1,2-Dihydroxy-5-(methylthio)pent-1-en-3-one + Oxygen <=> 4-Methylthio-2-oxobutanoic acid + Formate (R07364, EC 1.13.11.54). Catalysed by 1,2-dihydroxy-3-keto-5-methylthiopentene dioxygenase: Adi1 (105835008).
Step 11: 4-Methylthio-2-oxobutanoic acid <=> L-Methionine. 4-Methylthio-2-oxobutanoic acid + L-Glutamate <=> L-Methionine + 2-Oxoglutarate (R07396, EC 2.6.1.5). Catalysed by tyrosine aminotransferase: Tat, 118648053.

Reaction sequence 64 (genes listed for only part of it):
Step 1: L-Leucine <=> 4-Methyl-2-oxopentanoate. L-Leucine + 2-Oxoglutarate <=> 4-Methyl-2-oxopentanoate + L-Glutamate (R01090, EC 2.6.1.42). Catalysed by branched-chain amino acid aminotransferase: Bcat (105834878).
Step 2: 4-Methyl-2-oxopentanoate + Enzyme N6-(lipoyl)lysine => [Dihydrolipoyllysine-residue (2-methylpropanoyl)transferase] S-(3-methylbutanoyl)dihydrolipoyllysine. 4-Methyl-2-oxopentanoate + Thiamin diphosphate <=> 3-Methyl-1-hydroxybutyl-ThPP + CO2 (R07601, EC 1.2.4.4). Catalysed by 2-oxoisovalerate dehydrogenase E1 component subunit alpha: BckdhA (105831601); 2-oxoisovalerate dehydrogenase E1 component subunit beta: BckdhB (105836687). Then: 3-Methyl-1-hydroxybutyl-ThPP + Enzyme N6-(lipoyl)lysine <=> [Dihydrolipoyllysine-residue (2-methylpropanoyl)transferase] S-(3-methylbutanoyl)dihydrolipoyllysine + Thiamin diphosphate (R07602, EC 1.2.4.4). Catalysed by 2-oxoisovalerate dehydrogenase E1 component subunit alpha: BckdhA; 2-oxoisovalerate dehydrogenase E1 component subunit beta: BckdhB.
Step 3: [Dihydrolipoyllysine-residue (2-methylpropanoyl)transferase] S-(3-methylbutanoyl)dihydrolipoyllysine <=> 3-Methylbutanoyl-CoA + Enzyme N6-(dihydrolipoyl)lysine. 3-Methylbutanoyl-CoA + Enzyme N6-(dihydrolipoyl)lysine <=> CoA + [Dihydrolipoyllysine-residue (2-methylpropanoyl)transferase] S-(3-methylbutanoyl)dihydrolipoyllysine (R04097, EC 2.3.1.168). Catalysed by 2-oxoisovalerate dehydrogenase E2 component (dihydrolipoyl transacylase): Dbct (105831469).
Step 4: Enzyme N6-(dihydrolipoyl)lysine <=> Enzyme N6-(lipoyl)lysine. Reaction R07618 (105833011), as in step 6 of reaction sequence 4.
Step 5: From the product of step 3: 3-Methylbutanoyl-CoA <=> 3-Methylcrotonyl-CoA. 3-Methylbutanoyl-CoA + FAD <=> 3-Methylcrotonyl-CoA + FADH2 (R04095, EC 1.3.8.4, 1.3.8.7). Catalysed by acyl-CoA dehydrogenase: 118644420, 118644482, 118647633, Mcad, 118648776; isovaleryl-CoA dehydrogenase: 105838115.
Step 6: 3-Methylcrotonyl-CoA <=> 3-Methylglutaconyl-CoA. ATP + 3-Methylcrotonyl-CoA + HCO3- <=> ADP + Orthophosphate + 3-Methylglutaconyl-CoA (R04138, EC 6.4.1.4). Catalysed by 3-methylcrotonyl-CoA carboxylase alpha subunit: Mccc1 (105840560); 3-methylcrotonyl-CoA carboxylase beta subunit: Mccc2 (105839402).
Step 7: 3-Methylglutaconyl-CoA <=> (S)-3-Hydroxy-3-methylglutaryl-CoA. Reaction R02085. No gene is listed for this step.
Step 8: (S)-3-Hydroxy-3-methylglutaryl-CoA <=> Acetoacetate. (S)-3-Hydroxy-3-methylglutaryl-CoA <=> Acetyl-CoA + Acetoacetate (R01360, EC 4.1.3.4). Catalysed by hydroxymethylglutaryl-CoA lyase: Hmgcl (105832661).

Reaction sequence 65 (genes listed for only part of it):
Step 1: Heparan sulfate <=> (GlcA)2 (GlcN)1 (GlcNAc)1 (LIdoA)1 (S)4. Heparan sulfate + H2O <=> Heparan sulfate + G13034 (R07811, EC 3.2.1.166). Catalysed by heparanase: 105836142.
Step 2: (GlcA)2 (GlcN)1 (GlcNAc)1 (LIdoA)1 (S)4 <=> (GlcA)2 (GlcN)1 (GlcNAc)1 (LIdoA)1 (S)3. G13034 + H2O <=> G13035 + Sulfate (R07812, EC 3.1.6.13). Catalysed by iduronate 2-sulfatase: Ids (105837418).
Step 3: (GlcA)2 (GlcN)1 (GlcNAc)1 (LIdoA)1 (S)3 <=> (GlcA)2 (GlcN)1 (GlcNAc)1 (S)3. Reaction R07813. No gene is listed for this step.
Step 4: (GlcA)2 (GlcN)1 (GlcNAc)1 (S)3 <=> (GlcA)2 (GlcN)1 (GlcNAc)1 (S)2. G13036 + H2O <=> G13037 + Sulfate (R07814, EC 3.10.1.1). Catalysed by N-sulfoglucosamine sulfohydrolase: Sgsh (105835776).
Step 5: (GlcA)2 (GlcN)1 (GlcNAc)1 (S)2 <=> (GlcA)2 (GlcNAc)2 (S)2. Acetyl-CoA + G13037 <=> CoA + G13038 (R07815, EC 2.3.1.78). Catalysed by heparan-alpha-glucosaminide N-acetyltransferase: 105832689, 105837694.
Step 6: (GlcA)2 (GlcNAc)2 (S)2 <=> (GlcA)2 (GlcNAc)1 (S)2. G13038 + H2O <=> G13039 + N-Acetyl-D-glucosamine (R07816, EC 3.2.1.50). Catalysed by alpha-N-acetylglucosaminidase: Naglu (105835781).
Step 7: (GlcA)2 (GlcNAc)1 (S)2 <=> (GlcA)2 (GlcNAc)1 (S)1. Reaction R07817. No gene is listed for this step.
Step 8: (GlcA)2 (GlcNAc)1 (S)1 <=> (GlcA)1 (GlcNAc)1 (S)1. G13040 + H2O <=> G09660 + D-Glucuronate (R07818, EC 3.2.1.31). Catalysed by beta-glucuronidase: 105829907.
Step 9: (GlcA)1 (GlcNAc)1 (S)1 <=> (GlcA)1 (GlcNAc)1. G09660 + H2O <=> G02632 + Sulfate (R07819, EC 3.1.6.14). Catalysed by N-acetylglucosamine-6-sulfatase: 105829048.

Reaction sequence 66:
Step 1: L-Glutamine <=> Carbamoyl phosphate. 2 ATP + L-Glutamine + HCO3- + H2O <=> 2 ADP + Orthophosphate + L-Glutamate + Carbamoyl phosphate (R00575, EC 6.3.5.5). Catalysed by carbamoyl-phosphate synthase / aspartate carbamoyltransferase / dihydroorotase: rudimentary (105840778).
Step 2: Carbamoyl phosphate <=> N-Carbamoyl-L-aspartate. Carbamoyl phosphate + L-Aspartate <=> Orthophosphate + N-Carbamoyl-L-aspartate (R01397, EC 2.1.3.2). Catalysed by carbamoyl-phosphate synthase / aspartate carbamoyltransferase / dihydroorotase: rudimentary.
Step 3: N-Carbamoyl-L-aspartate <=> (S)-Dihydroorotate. (S)-Dihydroorotate + H2O <=> N-Carbamoyl-L-aspartate (R01993, EC 3.5.2.3). Catalysed by carbamoyl-phosphate synthase / aspartate carbamoyltransferase / dihydroorotase: rudimentary.
Step 4: (S)-Dihydroorotate <=> Orotate. (S)-Dihydroorotate + Quinone <=> Orotate + Hydroquinone (R01868, EC 1.3.5.2). Catalysed by dihydroorotate dehydrogenase: Dhod (118644041).
Step 5: Orotate + 5-Phospho-alpha-D-ribose 1-diphosphate <=> Orotidine 5'-phosphate. Orotidine 5'-phosphate + Diphosphate <=> Orotate + 5-Phospho-alpha-D-ribose 1-diphosphate (R01870, EC 2.4.2.10). Catalysed by uridine monophosphate synthetase: 105840621, 118644213.
Step 6: Orotidine 5'-phosphate <=> UMP. Orotidine 5'-phosphate <=> UMP + CO2 (R00965, EC 4.1.1.23). Catalysed by uridine monophosphate synthetase: 105840621, 118644213.

Reaction sequence 67 (genes listed for only part of it):
Step 1: (25S)-3alpha,7alpha,12alpha-Trihydroxy-5beta-cholestan-26-oyl-CoA <=> (24E)-3alpha,7alpha,12alpha-Trihydroxy-5beta-cholest-24-enoyl-CoA. Reaction R08735. No gene is listed for this step.
Step 2: (24E)-3alpha,7alpha,12alpha-Trihydroxy-5beta-cholest-24-enoyl-CoA <=> (24R,25R)-3alpha,7alpha,12alpha,24-Tetrahydroxy-5beta-cholestanoyl-CoA. (24R,25R)-3alpha,7alpha,12alpha,24-Tetrahydroxy-5beta-cholestanoyl-CoA <=> (24E)-3alpha,7alpha,12alpha-Trihydroxy-5beta-cholest-24-enoyl-CoA + H2O (R04813, EC 4.2.1.107). Catalysed by (3R)-3-hydroxyacyl-CoA dehydrogenase / 3a,7a,12a-trihydroxy-5b-cholest-24-enoyl-CoA hydratase / enoyl-CoA hydratase 2: Mfe2.
Step 3: (24R,25R)-3alpha,7alpha,12alpha,24-Tetrahydroxy-5beta-cholestanoyl-CoA <=> 3alpha,7alpha,12alpha-Trihydroxy-5beta-24-oxocholestanoyl-CoA. (24R,25R)-3alpha,7alpha,12alpha,24-Tetrahydroxy-5beta-cholestanoyl-CoA + NAD+ <=> 3alpha,7alpha,12alpha-Trihydroxy-5beta-24-oxocholestanoyl-CoA + NADH + H+ (R04812, EC 1.1.1.-). Catalysed by (3R)-3-hydroxyacyl-CoA dehydrogenase / 3a,7a,12a-trihydroxy-5b-cholest-24-enoyl-CoA hydratase / enoyl-CoA hydratase 2: Mfe2.
Step 4: 3alpha,7alpha,12alpha-Trihydroxy-5beta-24-oxocholestanoyl-CoA <=> Choloyl-CoA. Propanoyl-CoA + Choloyl-CoA <=> CoA + 3alpha,7alpha,12alpha-Trihydroxy-5beta-24-oxocholestanoyl-CoA (R03719, EC 2.3.1.176). Catalysed by sterol carrier protein 2: ScpX.
Step 5: New starting compound: (25S)-3alpha,7alpha-Dihydroxy-5beta-cholestanoyl-CoA <=> (24E)-3alpha,7alpha-Dihydroxy-5beta-cholest-24-enoyl-CoA. Reaction R08740. No gene is listed for this step.
Step 6: (24E)-3alpha,7alpha-Dihydroxy-5beta-cholest-24-enoyl-CoA <=> (24R,25R)-3alpha,7alpha,24-Trihydroxy-5beta-cholestanoyl-CoA. (24E)-3alpha,7alpha-Dihydroxy-5beta-cholest-24-enoyl-CoA + H2O <=> (24R,25R)-3alpha,7alpha,24-Trihydroxy-5beta-cholestanoyl-CoA (R04809, EC 4.2.1.107). Catalysed by (3R)-3-hydroxyacyl-CoA dehydrogenase / 3a,7a,12a-trihydroxy-5b-cholest-24-enoyl-CoA hydratase / enoyl-CoA hydratase 2: Mfe2.
Step 7: (24R,25R)-3alpha,7alpha,24-Trihydroxy-5beta-cholestanoyl-CoA <=> 3alpha,7alpha-Dihydroxy-5beta-24-oxocholestanoyl-CoA. (24R,25R)-3alpha,7alpha,24-Trihydroxy-5beta-cholestanoyl-CoA + NAD+ <=> 3alpha,7alpha-Dihydroxy-5beta-24-oxocholestanoyl-CoA + NADH + H+ (R04810, EC 1.1.1.-). Catalysed by (3R)-3-hydroxyacyl-CoA dehydrogenase / 3a,7a,12a-trihydroxy-5b-cholest-24-enoyl-CoA hydratase / enoyl-CoA hydratase 2: Mfe2.
Step 8: 3alpha,7alpha-Dihydroxy-5beta-24-oxocholestanoyl-CoA <=> Chenodeoxycholoyl-CoA. Propanoyl-CoA + Chenodeoxycholoyl-CoA <=> CoA + 3alpha,7alpha-Dihydroxy-5beta-24-oxocholestanoyl-CoA (R04811, EC 2.3.1.176). Catalysed by sterol carrier protein 2: ScpX.

Reaction sequence 68 (genes listed for only part of it):
Step 1: L-Glutamyl-tRNA(Glu) <=> (S)-4-Amino-5-oxopentanoate. Reaction R04109. No gene is listed for this step.
Step 2: (S)-4-Amino-5-oxopentanoate <=> 5-Aminolevulinate. Reaction R02272. No gene is listed for this step.
Step 3: 5-Aminolevulinate <=> Porphobilinogen. Reaction R00036 (Pbgs), as in step 2 of reaction sequence 13.
Step 4: Porphobilinogen <=> Hydroxymethylbilane. Reaction R00084 (l(3)02640), as in step 3 of reaction sequence 13.
Step 5: Hydroxymethylbilane <=> Uroporphyrinogen III. Reaction R03165 (Uros1), as in step 4 of reaction sequence 13.
Step 6: Uroporphyrinogen III <=> Coproporphyrinogen III. Reaction R03197 (Urod), as in step 5 of reaction sequence 13.
Step 7: Coproporphyrinogen III <=> Coproporphyrin III. Coproporphyrinogen III + 3 Oxygen <=> Coproporphyrin III + 3 Hydrogen peroxide (R04178, EC 1.3.3.15). Catalysed by protoporphyrinogen/coproporphyrinogen III oxidase: Ppox.
Step 8: Coproporphyrin III <=> Fe-coproporphyrin III. Fe-coproporphyrin III + 2 H+ <=> Coproporphyrin III + Fe2+ (R11329, EC 4.99.1.9). Catalysed by protoporphyrin/coproporphyrin ferrochelatase: FeCH.
Step 9: Fe-coproporphyrin III <=> Heme. Reaction R11522. No gene is listed for this step.

Reaction sequence 69 (genes listed for only part of it):
Step 1: Xanthine <=> Urate. Reaction R02103 (105828703, 105828704, 105830547, ry, 105835087, 105835225), as in step 7 of reaction sequence 10. Alternatively: Reaction R02107 (105828703, 105828704, 105830547, ry, 105835087, 105835225), as in step 7 of reaction sequence 10.
Step 2: Urate <=> 5-Hydroxyisourate. Urate + Oxygen + H2O <=> 5-Hydroxyisourate + Hydrogen peroxide (R02106, EC 1.7.3.3). Catalysed by urate oxidase: 105838404.
Step 3: 5-Hydroxyisourate <=> 5-Hydroxy-2-oxo-4-ureido-2,5-dihydro-1H-imidazole-5-carboxylate. 5-Hydroxyisourate + H2O <=> 5-Hydroxy-2-oxo-4-ureido-2,5-dihydro-1H-imidazole-5-carboxylate (R06601, EC 3.5.2.17). Catalysed by 5-hydroxyisourate hydrolase: 105836807.
Step 4: 5-Hydroxy-2-oxo-4-ureido-2,5-dihydro-1H-imidazole-5-carboxylate <=> (S)-Allantoin. Reaction R06604. No gene is listed for this step.
Step 5: (S)-Allantoin <=> Allantoate. (S)-Allantoin + H2O <=> Allantoate (R02425, EC 3.5.2.5). Catalysed by allantoinase: 105828827.
Step 6: Allantoate <=> Urea. Reaction R02422. No gene is listed for this step.

Reaction sequence 70 (genes listed for only part of it):
Step 1: (GlcNAc)3 (Man)5 (Asn)1 <=> (GlcNAc)3 (Man)3 (Asn)1. G00013 + 2 H2O <=> G00014 + 2 alpha-D-Mannose (R05984, EC 3.2.1.114). Catalysed by alpha-mannosidase II: alpha-Man-IIa (105836778).
Step 2: (GlcNAc)3 (Man)3 (Asn)1 <=> (GlcNAc)4 (Man)3 (Asn)1. UDP-N-acetyl-D-glucosamine + G00014 <=> UDP + G00015 (R05985, EC 2.4.1.143). Catalysed by alpha-1,6-mannosyl-glycoprotein beta-1,2-N-acetylglucosaminyltransferase: Mgat2 (105830950).
Step 3: (GlcNAc)4 (Man)3 (Asn)1 <=> (GlcNAc)5 (Man)3 (Asn)1. UDP-N-acetyl-D-glucosamine + G00015 <=> UDP + G00019 (R05986, EC 2.4.1.144). Catalysed by beta-1,4-mannosyl-glycoprotein beta-1,4-N-acetylglucosaminyltransferase: Mgat3 (105828874).
Step 4: From the product of step 2: (GlcNAc)4 (Man)3 (Asn)1 <=> (GlcNAc)5 (Man)3 (Asn)1. UDP-N-acetyl-D-glucosamine + G00015 <=> UDP + G00020 (R05987, EC 2.4.1.145). Catalysed by alpha-1,3-mannosylglycoprotein beta-1,4-N-acetylglucosaminyltransferase A/B: Mgat4a (105838441).
Step 5: (GlcNAc)5 (Man)3 (Asn)1 <=> (GlcNAc)6 (Man)3 (Asn)1. Reaction R05991. No gene is listed for this step.
Step 6: (GlcNAc)6 (Man)3 (Asn)1 <=> (GlcNAc)7 (Man)3 (Asn)1. Reaction R05992. No gene is listed for this step.
Step 7: From the product of step 2: (GlcNAc)4 (Man)3 (Asn)1 <=> Core fucose. GDP-L-fucose + G00015 <=> GDP + Core fucose (R05988, EC 2.4.1.68). Catalysed by glycoprotein 6-alpha-L-fucosyltransferase: FucT6 (105838779).
Step 8: Core fucose <=> (Gal)2 (GlcNAc)4 (LFuc)1 (Man)3 (Asn)1. Reaction R05989. No gene is listed for this step.
Step 9: (Gal)2 (GlcNAc)4 (LFuc)1 (Man)3 (Asn)1 <=> DS 3. Reaction R05990. No gene is listed for this step.

Reaction sequence 71 (genes listed for only part of it):
Step 1: UDP <=> dUDP. Reaction R02018 (105827880, RnrL, RnrS), as in step 7 of reaction sequence 11.
Step 2: dUDP <=> dUTP. Reaction R02331 (nmdyn-D7, 105831407, nmdyn-D6, awd, 118645056, 105828151), as in step 8 of reaction sequence 11.
Step 3: dUTP <=> dUMP. Reaction R02100. No gene is listed for this step.
Step 4: dUMP <=> dTMP. dUMP + 5,10-Methylenetetrahydrofolate <=> Dihydrofolate + dTMP (R02101, EC 2.1.1.45). Catalysed by thymidylate synthase: Ts (105834623).
Step 5: dTMP <=> dTDP. ATP + dTMP <=> ADP + dTDP (R02094, EC 2.7.4.9). Catalysed by dTMP kinase: 105833672.

This pathway is Metabolic pathways - Monomorium pharaonis (pharaoh ant).
KEGG pathway mpha01100
